Cardiolipin Biosynthesis CL(18:1(9Z)/18:1(11Z)/22:5(4Z,7Z,10Z,13Z,16Z)/18:1(11Z)) (SMP0070910, PW071926)

Organism: Mus musculus
Category: Metabolic
Propagated by homology from PW029891

Description
Cardiolipin (CL) is an important component of the inner mitochondrial membrane where it constitutes about 20% of the total lipid composition. It is essential for the optimal function of numerous enzymes that are involved in mitochondrial energy metabolism (Wikipedia). Cardiolipin biosynthesis occurs mainly in the mitochondria, but there also exists an alternative synthesis route for CDP-diacylglycerol that takes place in the endoplasmic reticulum. This second route may supplement this pathway. All membrane-localized enzymes are coloured dark green in the image. First, dihydroxyacetone phosphate (or glycerone phosphate) from glycolysis is used by the cytosolic enzyme glycerol-3-phosphate dehydrogenase [NAD(+)] to synthesize sn-glycerol 3-phosphate. Second, the mitochondrial outer membrane enzyme glycerol-3-phosphate acyltransferase esterifies an acyl-group to the sn-1 position of sn-glycerol 3-phosphate to form 1-acyl-sn-glycerol 3-phosphate (lysophosphatidic acid or LPA). Third, the enzyme 1-acyl-sn-glycerol-3-phosphate acyltransferase converts LPA into phosphatidic acid (PA or 1,2-diacyl-sn-glycerol 3-phosphate) by esterifying an acyl-group to the sn-2 position of the glycerol backbone. PA is then transferred to the inner mitochondrial membrane to continue cardiolipin synthesis. Fourth, magnesium-dependent phosphatidate cytidylyltransferase catalyzes the conversion of PA into CDP-diacylglycerol. Fifth, CDP-diacylglycerol--glycerol-3-phosphate 3-phosphatidyltransferase synthesizes phosphatidylglycerophosphate (PGP). Sixth, phosphatidylglycerophosphatase and protein-tyrosine phosphatase dephosphorylates PGP to form phosphatidylglycerol (PG). Last, cardiolipin synthase catalyzes the synthesis of cardiolipin by transferring a phosphatidyl group from a second CDP-diacylglycerol to PG. It requires a divalent metal cation cofactor.

Reactions
1. NADH + Dihydroxyacetone phosphate + Hydrogen Ion => NAD + Glycerol 3-phosphate; catalysed by Glycerol-3-phosphate dehydrogenase [NAD(+)], cytoplasmic (Gpd1)
2. Oleoyl-CoA + Glycerol 3-phosphate => Coenzyme A + LPA(18:1(9Z)/0:0); catalysed by Glycerol-3-phosphate acyltransferase 1, mitochondrial (Gpam)
3. LPA(18:1(9Z)/0:0) + cis-Vaccenoyl-CoA => Coenzyme A + PA(18:1(9Z)/18:1(11Z)); catalysed by 1-acyl-sn-glycerol-3-phosphate acyltransferase epsilon (Agpat5)
4. Transport: PA(18:1(9Z)/18:1(11Z)) [Mitochondrial Outer Membrane] => PA(18:1(9Z)/18:1(11Z)) [Mitochondrial Inner Membrane]
5. Cytidine triphosphate + PA(18:1(9Z)/18:1(11Z)) => CDP-DG(18:1(9Z)/18:1(11Z)) + Pyrophosphate; catalysed by Phosphatidate cytidylyltransferase 2 (Cds2); EC 2.7.7.41
6. CDP-DG(18:1(9Z)/18:1(11Z)) + Glycerol 3-phosphate => Cytidine monophosphate + PGP(18:1(9Z)/18:1(11Z)); catalysed by CDP-diacylglycerol--glycerol-3-phosphate 3-phosphatidyltransferase, mitochondrial (Pgs1); EC 2.7.8.5
7. Water + PGP(18:1(9Z)/18:1(11Z)) => PG(18:1(9Z)/18:1(11Z)) + Phosphate; catalysed by Phosphatidylglycerophosphatase and protein-tyrosine phosphatase 1 (Ptpmt1)
8. CDP-DG(22:5(4Z,7Z,10Z,13Z,16Z)/18:1(11Z)) + PG(18:1(9Z)/18:1(11Z)) => Cytidine monophosphate + CL(18:1(9Z)/18:1(11Z)/22:5(4Z,7Z,10Z,13Z,16Z)/18:1(11Z)); catalysed by Cardiolipin synthase (CMP-forming) (Crls1)

Linked pathways
Glycolysis via Dihydroxyacetone phosphate

Proteins
Glycerol-3-phosphate acyltransferase 1, mitochondrial (Gpam, Q61586); Phosphatidylglycerophosphatase and protein-tyrosine phosphatase 1 (Ptpmt1, Q66GT5); CDP-diacylglycerol--glycerol-3-phosphate 3-phosphatidyltransferase, mitochondrial (Pgs1, Q8BHF7); Phosphatidate cytidylyltransferase 2 (Cds2, Q99L43); 1-acyl-sn-glycerol-3-phosphate acyltransferase epsilon (Agpat5, Q9D1E8); Cardiolipin synthase (CMP-forming) (Crls1, Q80ZM8); Glycerol-3-phosphate dehydrogenase [NAD(+)], cytoplasmic (Gpd1, P13707)

Metabolites
CDP-DG(18:1(9Z)/18:1(11Z)); CDP-DG(22:5(4Z,7Z,10Z,13Z,16Z)/18:1(11Z)); CL(18:1(9Z)/18:1(11Z)/22:5(4Z,7Z,10Z,13Z,16Z)/18:1(11Z)); Coenzyme A; Cytidine monophosphate; Cytidine triphosphate; Dihydroxyacetone phosphate; Glycerol 3-phosphate; Hydrogen Ion; LPA(18:1(9Z)/0:0); NAD; NADH; Oleoyl-CoA; PA(18:1(9Z)/18:1(11Z)); PG(18:1(9Z)/18:1(11Z)); PGP(18:1(9Z)/18:1(11Z)); Phosphate; Pyrophosphate; Water; cis-Vaccenoyl-CoA

References
PMID 22409430